Carbon metabolism in Rhodotorula toruloides NP11
Subsystem of Rhodosporidium toruloides-GEM_v1.3.0 (ranaabarghout/kinGEMs), a genome-scale metabolic model of Rhodotorula toruloides NP11. It holds 102 reactions and 88 genes.
The model file names no subsystems; reactions are grouped by the subsystem or pathway that their identifiers have in BiGG, VMH, KEGG or MetaCyc, so a group may be only a fragment of its pathway.

1. acetyl-CoA synthetase, EC 6.2.1.1
   acetate + ATP + coenzyme A => acetyl-CoA + AMP + diphosphate  (mitochondrion)
   Genes: RHTO_08027
   Note: Included by getModelFromHomology

2. acetyl-CoA C-acetyltransferase, EC 2.3.1.9
   2 acetyl-CoA => acetoacetyl-CoA + coenzyme A  (mitochondrion)
   Genes: RHTO_02048
   Note: Included by getModelFromHomology

3. citrate synthase, EC 2.3.3.1
   acetyl-CoA + H2O + oxaloacetate => citrate + coenzyme A + H+  (mitochondrion)
   Genes: RHTO_06406
   Note: Manual curation

4. citrate to cis-aconitate(3-), EC 4.2.1.3
   citrate => cis-aconitate + H2O  (mitochondrion)
   Genes: RHTO_00539 or RHTO_08030
   Note: Included by getModelFromHomology

5. cis-aconitate(3-) to isocitrate, EC 4.2.1.3
   cis-aconitate + H2O => isocitrate  (mitochondrion)
   Genes: RHTO_00539 or RHTO_08030
   Note: Included by getModelFromHomology

6. isocitrate dehydrogenase (NAD+), EC 1.1.1.41
   isocitrate + NAD => 2-oxoglutarate + carbon dioxide + NADH  (mitochondrion)
   Genes: RHTO_01289 or RHTO_01290
   Note: Manual curation

7. L-alanine transaminase, EC 2.6.1.2
   2-oxoglutarate + L-alanine => L-glutamate + pyruvate  (mitochondrion)
   Genes: RHTO_04103
   Note: Included by getModelFromHomology

8. aspartate transaminase, EC 2.6.1.1
   L-glutamate + oxaloacetate => 2-oxoglutarate + L-aspartate  (mitochondrion)
   Genes: RHTO_01027
   Note: Included by getModelFromHomology

9. L-erythro-4-hydroxyglutamate:2-oxoglutarate aminotransferase, EC 2.6.1.1
   2-oxoglutarate + erythro-4-hydroxy-L-glutamic acid => 4-hydroxy-2-oxoglutarate + L-glutamate  (mitochondrion)
   Genes: RHTO_01027
   Note: Included by getModelFromHomology

10. oxoglutarate dehydrogenase (lipoamide), EC 1.2.4.2, 1.8.1.4, 2.3.1.61
   2-oxoglutarate + H+ + lipoamide => carbon dioxide + S(8)-succinyldihydrolipoamide  (mitochondrion)
   Genes: RHTO_02312 and RHTO_07893 and RHTO_07860
   Note: Included by getModelFromHomology

11. oxoglutarate dehydrogenase (dihydrolipoamide S-succinyltransferase), EC 1.2.4.2, 1.8.1.4, 2.3.1.61
   coenzyme A + S(8)-succinyldihydrolipoamide => dihydrolipoamide + succinyl-CoA  (mitochondrion)
   Genes: RHTO_02312 and RHTO_07893 and RHTO_07860
   Note: Included by getModelFromHomology

12. glycine-cleavage complex (lipoamide), EC 1.2.4.2, 1.4.4.2, 1.8.1.4, 2.1.2.10, 2.3.1.61
   dihydrolipoamide + NAD => H+ + lipoamide + NADH  (mitochondrion)
   Genes: (RHTO_02312 and RHTO_07893 and RHTO_04225) or (RHTO_02312 and RHTO_07893 and RHTO_07860) or (RHTO_02808 and RHTO_01709 and RHTO_07893 and RHTO_06925) or RHTO_07860
   Note: Included by getModelFromHomology

13. glycine-cleavage complex (lipoamide), EC 1.4.4.2, 1.8.1.4, 2.1.2.10
   H+ + L-glycine + lipoamide => carbon dioxide + S(8)-aminomethyldihydrolipoamide  (mitochondrion)
   Genes: RHTO_02808 and RHTO_01709 and RHTO_07893 and RHTO_06925
   Note: Included by getModelFromHomology

14. glycine-cleavage system (lipoamide), EC 1.4.4.2, 1.8.1.4, 2.1.2.10
   S(8)-aminomethyldihydrolipoamide + THF => 5,10-methylenetetrahydrofolate + ammonium + dihydrolipoamide  (mitochondrion)
   Genes: RHTO_02808 and RHTO_01709 and RHTO_07893 and RHTO_06925
   Note: Included by getModelFromHomology

15. succinate-CoA ligase (ADP-forming), EC 6.2.1.5
   ADP + phosphate + succinyl-CoA => ATP + coenzyme A + succinate  (mitochondrion)
   Genes: RHTO_05264 and RHTO_01205
   Note: Included by getModelFromHomology

16. succinate dehydrogenase (ubiquinone-6), EC 1.3.5.1
   succinate + ubiquinone-6 => fumarate + ubiquinol-6  (mitochondrion)
   Genes: RHTO_00723 and RHTO_05714 and RHTO_00534 and RHTO_06068
   Note: Included by getModelFromHomology

17. fumarase, EC 4.2.1.2
   fumarate + H2O => (S)-malate  (mitochondrion)
   Genes: RHTO_05746
   Note: Included by getModelFromHomology

18. malate dehydrogenase, EC 1.1.1.37
   (S)-malate + NAD => H+ + NADH + oxaloacetate  (mitochondrion)
   Genes: RHTO_04363
   Note: Included by getModelFromHomology

19. 2-methylcitrate synthase, EC 2.3.3.1
   H2O + oxaloacetate + propionyl-CoA => 2-methylcitrate + coenzyme A + H+  (mitochondrion)
   Genes: RHTO_06409
   Note: Included by getModelFromHomology

20. malic enzyme (NAD), EC 1.1.1.38
   (S)-malate + NAD => carbon dioxide + NADH + pyruvate  (mitochondrion)
   Genes: RHTO_07218
   Note: Included by getModelFromHomology

21. pyruvate dehydrogenase, EC 1.2.4.1, 1.8.1.4, 2.3.1.12
   coenzyme A + NAD + pyruvate => acetyl-CoA + carbon dioxide + NADH  (mitochondrion)
   Genes: RHTO_07250 and RHTO_01852 and RHTO_07893 and RHTO_01754 and RHTO_03543
   Note: Included by getModelFromHomology

22. malic enzyme (NADP), EC 1.1.1.38
   (S)-malate + NADP(+) => carbon dioxide + NADPH + pyruvate  (mitochondrion)
   Genes: RHTO_07218
   Note: Included by getModelFromHomology

23. isocitrate dehydrogenase, EC 1.1.1.42
   isocitrate + NADP(+) => 2-oxoglutarate + carbon dioxide + NADPH  (mitochondrion)
   Genes: RHTO_04315
   Note: Included by getModelFromHomology

24. acetyl-CoA synthetase nuclear, EC 6.2.1.1
   acetate + ATP + coenzyme A => acetyl-CoA + AMP + diphosphate  (nucleus)
   Genes: RHTO_08027
   Note: Included by getModelFromHomology

25. aldehyde dehydrogenase (2-methylbutanol, NAD), EC 1.1.1.-, 1.1.1.1, 1.1.1.284
   2-methylbutanal + H+ + NADH => 2-methylbutanol + NAD  (cytoplasm)
   Genes: RHTO_03062 or RHTO_03098 or RHTO_03559
   Note: Included by getModelFromHomology

26. aldehyde dehydrogenase (2-phenylethanol, NAD), EC 1.1.1.-, 1.1.1.1, 1.1.1.284
   H+ + NADH + phenylacetaldehyde => 2-phenylethanol + NAD  (cytoplasm)
   Genes: RHTO_03062 or RHTO_03098 or RHTO_03559
   Note: Included by getModelFromHomology

27. aldehyde dehydrogenase (isoamyl alcohol, NAD), EC 1.1.1.-, 1.1.1.1, 1.1.1.284
   3-methylbutanal + H+ + NADH => isoamylol + NAD  (cytoplasm)
   Genes: RHTO_03062 or RHTO_03098 or RHTO_03559
   Note: Included by getModelFromHomology

28. aldehyde dehydrogenase (isobutyl alcohol, NAD), EC 1.1.1.-, 1.1.1.1, 1.1.1.284
   H+ + isobutyraldehyde + NADH => isobutanol + NAD  (cytoplasm)
   Genes: RHTO_03062 or RHTO_03098 or RHTO_03559
   Note: Included by getModelFromHomology

29. aldehyde dehydrogenase (tryptophol, NAD), EC 1.1.1.-, 1.1.1.1, 1.1.1.284
   H+ + indol-3-ylacetaldehyde + NADH => NAD + tryptophol  (cytoplasm)
   Genes: RHTO_03062 or RHTO_03098 or RHTO_03559
   Note: Included by getModelFromHomology

30. catalase, EC 1.11.1.6
   2 hydrogen peroxide => 2 H2O + oxygen  (cytoplasm)
   Genes: RHTO_01370
   Note: Included by getModelFromHomology

31. catalase, EC 1.11.1.6
   2 hydrogen peroxide => 2 H2O + oxygen  (peroxisome)
   Genes: RHTO_01370 or RHTO_02929
   Note: Included by getModelFromHomology

32. citrate to cis-aconitate(3-), cytoplasmic, EC 4.2.1.3
   citrate => cis-aconitate + H2O  (cytoplasm)
   Genes: RHTO_00539 or RHTO_08030
   Note: Included by getModelFromHomology

33. cis-aconitate(3-) to isocitrate, EC 4.2.1.3
   cis-aconitate + H2O => isocitrate  (cytoplasm)
   Genes: RHTO_00539 or RHTO_08030
   Note: Included by getModelFromHomology

34. isocitrate dehydrogenase (NADP), EC 1.1.1.42
   isocitrate + NADP(+) => 2-oxoglutarate + carbon dioxide + NADPH  (cytoplasm)
   Genes: RHTO_04315
   Note: Included by getModelFromHomology

35. aspartate transaminase, EC 2.6.1.1
   2-oxoglutarate + L-aspartate => L-glutamate + oxaloacetate  (cytoplasm)
   Genes: RHTO_00425
   Note: Included by getModelFromHomology

36. phosphoserine transaminase, EC 2.6.1.52
   3-phospho-hydroxypyruvate + L-glutamate => 2-oxoglutarate + 3-phospho-serine  (cytoplasm)
   Genes: RHTO_03027
   Note: Included by getModelFromHomology

37. L-erythro-4-hydroxyglutamate:2-oxoglutarate aminotransferase, EC 2.6.1.1
   2-oxoglutarate + erythro-4-hydroxy-L-glutamic acid => 4-hydroxy-2-oxoglutarate + L-glutamate  (cytoplasm)
   Genes: RHTO_00425
   Note: Included by getModelFromHomology

38. phosphoserine phosphatase (L-serine), EC 3.1.3.3
   3-phospho-serine + H2O => L-serine + phosphate  (cytoplasm)
   Genes: RHTO_03868
   Note: Identified from homology, manual curation

39. glycine hydroxymethyltransferase, EC 2.1.2.1
   L-serine + THF => 5,10-methylenetetrahydrofolate + H2O + L-glycine  (cytoplasm)
   Genes: RHTO_04131
   Note: Included by getModelFromHomology

40. 5,10-methylenetetrahydrofolate reductase (NADPH), EC 1.5.1.20
   5,10-methylenetetrahydrofolate + 2 H+ + NADPH => 5-methyltetrahydrofolate + NADP(+)  (cytoplasm)
   Genes: RHTO_03105 or RHTO_04196
   Note: Included by getModelFromHomology

41. glucose 6-phosphate dehydrogenase, EC 1.1.1.49
   D-glucose 6-phosphate + NADP(+) => 6-O-phosphono-D-glucono-1,5-lactone + H+ + NADPH  (cytoplasm)
   Genes: RHTO_07853
   Note: Included by getModelFromHomology

42. 6-phosphogluconolactonase, EC 3.1.1.31
   6-O-phosphono-D-glucono-1,5-lactone + H2O => 6-phospho-D-gluconate + H+  (cytoplasm)
   Genes: RHTO_07939
   Note: Included by getModelFromHomology

43. phosphogluconate dehydrogenase, EC 1.1.1.44
   6-phospho-D-gluconate + NADP(+) => carbon dioxide + D-ribulose 5-phosphate + NADPH  (cytoplasm)
   Genes: RHTO_02788
   Note: Included by getModelFromHomology

44. ribose-5-phosphate isomerase, EC 5.3.1.6
   D-ribulose 5-phosphate => ribose-5-phosphate  (cytoplasm)
   Genes: RHTO_06311
   Note: Included by getModelFromHomology

45. phosphoribosylpyrophosphate synthetase, EC 2.7.6.1
   ATP + ribose-5-phosphate => AMP + H+ + PRPP  (cytoplasm)
   Genes: RHTO_02591 or RHTO_04328
   Note: Included by getModelFromHomology

46. transketolase 1, EC 2.2.1.1
   D-xylulose 5-phosphate + ribose-5-phosphate => glyceraldehyde 3-phosphate + sedoheptulose 7-phosphate  (cytoplasm)
   Genes: RHTO_03248 or RHTO_03251
   Note: Included by getModelFromHomology

47. glyceraldehyde-3-phosphate dehydrogenase, EC 1.2.1.12
   glyceraldehyde 3-phosphate + NAD + phosphate => 1,3-bisphospho-D-glycerate + H+ + NADH  (cytoplasm)
   Genes: RHTO0S_19e00408g or RHTO_01292 or RHTO_03746
   Note: Included by getModelFromHomology

48. diphosphoglyceromutase, EC 5.4.2.11
   1,3-bisphospho-D-glycerate => 2,3-bisphospho-D-glyceric acid + H+  (cytoplasm)
   Genes: RHTO_07773
   Note: Included by getModelFromHomology

49. phosphoglycerate kinase, EC 2.7.2.3
   1,3-bisphospho-D-glycerate + ADP => 3-phosphonato-D-glycerate(3-) + ATP  (cytoplasm)
   Genes: RHTO0S_30e00254g or RHTO_00033
   Note: Included by getModelFromHomology

50. phosphoglycerate dehydrogenase, EC 1.1.1.399, 1.1.1.95
   3-phosphonato-D-glycerate(3-) + NAD => 3-phospho-hydroxypyruvate + H+ + NADH  (cytoplasm)
   Genes: RHTO_00279 or RHTO_07093
   Note: Included by getModelFromHomology

51. phosphoglycerate mutase, EC 5.4.2.11
   3-phosphonato-D-glycerate(3-) => 2-phospho-D-glyceric acid  (cytoplasm)
   Genes: RHTO_04793 or RHTO_07535 or RHTO_07773
   Note: Included by getModelFromHomology

52. enolase, EC 4.2.1.11
   2-phospho-D-glyceric acid => H2O + phosphoenolpyruvate  (cytoplasm)
   Genes: RHTO_00323
   Note: Included by getModelFromHomology

53. pyruvate kinase, EC 2.7.1.40
   ADP + H+ + phosphoenolpyruvate => ATP + pyruvate  (cytoplasm)
   Genes: RHTO_01610
   Note: Included by getModelFromHomology

54. pyruvate carboxylase, EC 6.4.1.1
   ATP + bicarbonate + pyruvate => ADP + H+ + oxaloacetate + phosphate  (cytoplasm)
   Genes: RHTO_01350 or RHTO_01732 or RHTO_02628
   Note: Included by getModelFromHomology

55. phosphoenolpyruvate carboxykinase, EC 4.1.1.49
   ATP + oxaloacetate => ADP + carbon dioxide + phosphoenolpyruvate  (cytoplasm)
   Genes: RHTO_07480
   Note: Included by getModelFromHomology

56. transaldolase, EC 2.2.1.2
   glyceraldehyde 3-phosphate + sedoheptulose 7-phosphate => D-erythrose 4-phosphate + D-fructose 6-phosphate  (cytoplasm)
   Genes: RHTO_06955
   Note: Included by getModelFromHomology

57. transketolase 2, EC 2.2.1.1
   D-erythrose 4-phosphate + D-xylulose 5-phosphate => D-fructose 6-phosphate + glyceraldehyde 3-phosphate  (cytoplasm)
   Genes: RHTO_03248 or RHTO_03251
   Note: Included by getModelFromHomology

58. phosphofructokinase, EC 2.7.1.11
   ATP + D-fructose 6-phosphate => ADP + D-fructose 1,6-bisphosphate + H+  (cytoplasm)
   Genes: RHTO_00494
   Note: Included by getModelFromHomology

59. fructose-bisphosphatase, EC 3.1.3.11
   D-fructose 1,6-bisphosphate + H2O => D-fructose 6-phosphate + phosphate  (cytoplasm)
   Genes: RHTO_03046
   Note: Included by getModelFromHomology

60. fructose-bisphosphate aldolase, EC 4.1.2.13
   D-fructose 1,6-bisphosphate => dihydroxyacetone phosphate + glyceraldehyde 3-phosphate  (cytoplasm)
   Genes: RHTO_03043
   Note: Included by getModelFromHomology

61. triose-phosphate isomerase, EC 5.3.1.1
   dihydroxyacetone phosphate => glyceraldehyde 3-phosphate  (cytoplasm)
   Genes: RHTO_01329
   Note: Included by getModelFromHomology

62. phosphofructokinase (s7p), EC 2.7.1.11
   ATP + sedoheptulose 7-phosphate => ADP + H+ + sedoheptulose 1,7-bisphosphate  (cytoplasm)
   Genes: RHTO_00494
   Note: Included by getModelFromHomology

63. sedoheptulose 1,7-bisphosphate D-glyceraldehyde-3-phosphate-lyase, EC 4.1.2.13
   sedoheptulose 1,7-bisphosphate => D-erythrose 4-phosphate + dihydroxyacetone phosphate  (cytoplasm)
   Genes: RHTO_03043
   Note: Included by getModelFromHomology

64. sedoheptulose bisphosphatase, EC 3.1.3.37
   sedoheptulose 1,7-bisphosphate => phosphate + sedoheptulose 7-phosphate  (cytoplasm)
   Genes: RHTO_05036
   Note: Included by getModelFromHomology

65. ribulose 5-phosphate 3-epimerase, EC 5.1.3.1
   D-ribulose 5-phosphate => D-xylulose 5-phosphate  (cytoplasm)
   Genes: RHTO_05984
   Note: Included by getModelFromHomology

66. L-serine deaminase, EC 4.3.1.17, 4.3.1.19
   L-serine => ammonium + pyruvate  (cytoplasm)
   Genes: RHTO_04169
   Note: Included by getModelFromHomology

67. isocitrate lyase, EC 4.1.3.1, 4.1.3.30
   isocitrate => glyoxylate + succinate  (cytoplasm)
   Genes: RHTO_03507 or RHTO_05768
   Note: Included by getModelFromHomology

68. alanine glyoxylate aminotransferase, EC 2.6.1.44
   glyoxylate + L-alanine => L-glycine + pyruvate  (cytoplasm)
   Genes: RHTO_05191
   Note: Included by getModelFromHomology

69. malate synthase, EC 2.3.3.9
   acetyl-CoA + glyoxylate + H2O => (S)-malate + coenzyme A + H+  (cytoplasm)
   Genes: RHTO_01459
   Note: Included by getModelFromHomology

70. malate dehydrogenase, cytoplasmic, EC 1.1.1.37
   (S)-malate + NAD => H+ + NADH + oxaloacetate  (cytoplasm)
   Genes: RHTO_03745
   Note: Included by getModelFromHomology

71. cysteine synthase, EC 2.5.1.47, 2.5.1.49
   hydrogen sulfide + O-acetyl-L-serine => acetate + H+ + L-cysteine  (cytoplasm)
   Genes: RHTO_02616
   Note: Included by getModelFromHomology

72. acetyl-CoA synthetase, EC 6.2.1.1
   acetate + ATP + coenzyme A => acetyl-CoA + AMP + diphosphate  (cytoplasm)
   Genes: RHTO_08027
   Note: Included by getModelFromHomology

73. acetyl-CoA C-acetyltransferase, EC 2.3.1.9
   2 acetyl-CoA => acetoacetyl-CoA + coenzyme A  (cytoplasm)
   Genes: RHTO_02048
   Note: Included by getModelFromHomology

74. D-fructose 1-phosphate D-glyceraldehyde-3-phosphate-lyase, EC 4.1.2.13
   D-fructose 1-phosphate => D-glyceraldehyde + dihydroxyacetone phosphate  (cytoplasm)
   Genes: RHTO_03043
   Note: Included by getModelFromHomology

75. dihydroxyacetone kinase, EC 2.7.1.28, 2.7.1.29
   ATP + glycerone => ADP + dihydroxyacetone phosphate + H+  (cytoplasm)
   Genes: RHTO_04669
   Note: Included by getModelFromHomology

76. fumarase, cytoplasmic, EC 4.2.1.2
   fumarate + H2O => (S)-malate  (cytoplasm)
   Genes: RHTO_05746
   Note: Included by getModelFromHomology

77. glycine hydroxymethyltransferase, EC 2.1.2.1
   L-serine + THF => 5,10-methylenetetrahydrofolate + H2O + L-glycine  (mitochondrion)
   Genes: RHTO_04131
   Note: Included by getModelFromHomology

78. glycine cleavage system, EC 1.4.4.2, 1.8.1.4, 2.1.2.10
   L-glycine + NAD + THF => 5,10-methylenetetrahydrofolate + ammonium + carbon dioxide + NADH  (mitochondrion)
   Genes: RHTO_02808 and RHTO_01709 and RHTO_07893 and RHTO_06925
   Note: Included by getModelFromHomology

79. glycine-cleavage complex (lipoylprotein), EC 1.4.4.2, 1.8.1.4, 2.1.2.10
   H+ + L-glycine + lipoylprotein => carbon dioxide + S(8)-aminomethyldihydrolipoylprotein  (mitochondrion)
   Genes: RHTO_02808 and RHTO_01709 and RHTO_07893 and RHTO_06925
   Note: Included by getModelFromHomology

80. glycine-cleavage complex (lipoylprotein), EC 1.4.4.2, 1.8.1.4, 2.1.2.10
   S(8)-aminomethyldihydrolipoylprotein + THF => 5,10-methylenetetrahydrofolate + ammonium + dihydrolipoylprotein  (mitochondrion)
   Genes: RHTO_02808 and RHTO_01709 and RHTO_07893 and RHTO_06925
   Note: Included by getModelFromHomology

81. glycine-cleavage complex (lipoylprotein), EC 1.4.4.2, 1.8.1.4, 2.1.2.10
   dihydrolipoylprotein + NAD => H+ + lipoylprotein + NADH  (mitochondrion)
   Genes: RHTO_02808 and RHTO_01709 and RHTO_07893 and RHTO_06925
   Note: Included by getModelFromHomology

82. hexokinase (D-fructose:ATP), EC 2.7.1.1
   ATP + D-fructose => ADP + D-fructose 6-phosphate + H+  (cytoplasm)
   Genes: RHTO_06072 or RHTO_06870
   Note: Included by getModelFromHomology

83. hexokinase (D-glucose:ATP), EC 2.7.1.1, 2.7.1.2
   ATP + D-glucose => ADP + D-glucose 6-phosphate + H+  (cytoplasm)
   Genes: RHTO_06072 or RHTO_06870
   Note: Included by getModelFromHomology

84. glucose-6-phosphate isomerase, EC 5.3.1.9
   D-glucose 6-phosphate => D-fructose 6-phosphate  (cytoplasm)
   Genes: RHTO_04058
   Note: Included by getModelFromHomology

85. hexokinase (D-mannose:ATP), EC 2.7.1.1
   ATP + D-mannose => ADP + D-mannose 6-phosphate + H+  (cytoplasm)
   Genes: RHTO_06072 or RHTO_06870
   Note: Included by getModelFromHomology

86. isocitrate dehydrogenase (NADP+), peroxisomal, EC 1.1.1.42
   isocitrate + NADP(+) => 2-oxoglutarate + carbon dioxide + NADPH  (peroxisome)
   Genes: RHTO_04315
   Note: Included by getModelFromHomology

87. aspartate transaminase, EC 2.6.1.1
   2-oxoglutarate + L-aspartate => L-glutamate + oxaloacetate  (peroxisome)
   Genes: RHTO_00425
   Note: Included by getModelFromHomology

88. tyrosine transaminase, EC 2.6.1.1
   3-(4-hydroxyphenyl)pyruvate + L-glutamate => 2-oxoglutarate + L-tyrosine  (peroxisome)
   Genes: RHTO_00425
   Note: Included by getModelFromHomology

89. L-erythro-4-hydroxyglutamate:2-oxoglutarate aminotransferase, EC 2.6.1.1
   2-oxoglutarate + erythro-4-hydroxy-L-glutamic acid => 4-hydroxy-2-oxoglutarate + L-glutamate  (peroxisome)
   Genes: RHTO_00425
   Note: Included by getModelFromHomology

90. citrate synthase, peroxisomal, EC 2.3.3.16
   acetyl-CoA + H2O + oxaloacetate => citrate + coenzyme A + H+  (peroxisome)
   Genes: RHTO_07345
   Note: Manual curation

91. itaconate-CoA ligase (ADP-forming), EC 6.2.1.5
   ATP + coenzyme A + itaconate => ADP + itaconyl-CoA + phosphate  (mitochondrion)
   Genes: RHTO_05264 and RHTO_01205
   Note: Included by getModelFromHomology

92. L-threonine deaminase, EC 4.3.1.17, 4.3.1.19
   L-threonine => 2-oxobutanoate + ammonium  (cytoplasm)
   Genes: RHTO_04169
   Note: Included by getModelFromHomology

93. L-threonine deaminase, EC 4.3.1.19
   L-threonine => 2-oxobutanoate + ammonium  (mitochondrion)
   Genes: RHTO_06004
   Note: Included by getModelFromHomology

94. malate synthase, EC 2.3.3.9
   acetyl-CoA + glyoxylate + H2O => (S)-malate + coenzyme A + H+  (peroxisome)
   Genes: RHTO_01459
   Note: Included by getModelFromHomology

95. malate dehydrogenase, peroxisomal, EC 1.1.1.37
   (S)-malate + NAD => H+ + NADH + oxaloacetate  (peroxisome)
   Genes: RHTO_03745
   Note: Included by getModelFromHomology

96. methylisocitrate lyase, EC 4.1.3.30
   (2S,3R)-3-hydroxybutane-1,2,3-tricarboxylic acid => pyruvate + succinate  (mitochondrion)
   Genes: RHTO_03507 or RHTO_05768
   Note: Included by getModelFromHomology

97. O-acetylhomoserine (thiol)-lyase, EC 2.5.1.47, 2.5.1.49
   methanethiol + O-acetyl-L-homoserine => acetate + H+ + L-methionine  (cytoplasm)
   Genes: RHTO_02616
   Note: Included by getModelFromHomology

98. O-acetylhomoserine (thiol)-lyase, EC 2.5.1.47, 2.5.1.49
   hydrogen sulfide + O-acetyl-L-homoserine => acetate + H+ + L-homocysteine  (cytoplasm)
   Genes: RHTO_02616
   Note: Included by getModelFromHomology

99. tetrahydrofolate aminomethyltransferase, EC 1.4.4.2, 1.8.1.4, 2.1.2.10
   5,10-methenyl-THF + H2O => 5-formyltetrahydrofolic acid + H+  (mitochondrion)
   Genes: RHTO_02808 and RHTO_01709 and RHTO_07893 and RHTO_06925
   Note: Included by getModelFromHomology

100. formaldehyde dehydrogenase, EC 1.1.1.-, 1.1.1.1, 1.1.1.284
   formaldehyde + glutathione + NAD => H+ + NADH + S-formylglutathione  (cytoplasm)
   Genes: RHTO_03559
   Note: Included by getModelFromHomology

101. S-formylglutathione hydralase, EC 3.1.2.12
   H2O + S-formylglutathione => formate + glutathione + H+  (cytoplasm)
   Genes: RHTO_04109
   Note: Included by getModelFromHomology

102. formate dehydrogenase, EC 1.2.1.2
   formate + NAD => carbon dioxide + NADH  (cytoplasm)
   Genes: RHTO_06042
   Note: Included by getModelFromHomology